Cardiolipin Biosynthesis CL(i-12:0/20:0/24:0/24:0) (SMP0246126)

Organism: Homo sapiens
Category: Metabolite Pathway / Metabolic

Reactions among these elements
1. Dihydroxyacetone phosphate + NADH => Glycerol 3-phosphate + NAD; catalysed by Glycerol-3-phosphate dehydrogenase [NAD(+)], cytoplasmic (GPD1)
2. Isododecanoyl-CoA + Glycerol 3-phosphate => Coenzyme A + LysoPA(i-12:0/0:0); catalysed by Glycerol-3-phosphate acyltransferase (GPAM)

Proteins
Glycerol-3-phosphate dehydrogenase [NAD(+)], cytoplasmic (GPD1, P21695); 1-Acyl-sn-glycerol-3-phosphate acyltransferase epsilon (AGPAT5, Q9NUQ2); Phosphatidate cytidylyltransferase 2 (CDS2, O95674); CDP-diacylglycerol--glycerol-3-phosphate 3-phosphatidyltransferase, mitochondrial (PGS1, Q32NB8); Phosphatidylglycerophosphatase and protein-tyrosine phosphatase 1 (PTPMT1, Q8WUK0); Cardiolipin synthase (CRLS1, Q9UJA2); Glycerol-3-phosphate acyltransferase

Genes in the diagram
GPAM

Metabolites
CDP-DG(24:0/24:0); Coenzyme A; Cytidine monophosphate; Cytidine triphosphate; Dihydroxyacetone phosphate; Eicosanoyl-CoA; Glycerol 3-phosphate; Hydrogen Ion; Isododecanoyl-CoA; LysoPA(i-12:0/0:0); NAD; NADH; PG(16:0/16:0); Phosphate; Pyrophosphate; Water

Summary
Cardiolipin (CL) is an important component of the inner mitochondrial membrane where it constitutes about 20% of the total lipid composition. It is essential for the optimal function of numerous enzymes that are involved in mitochondrial energy metabolism (Wikipedia). Cardiolipin biosynthesis occurs mainly in the mitochondria, but there also exists an alternative synthesis route for CDP-diacylglycerol that takes place in the endoplasmic reticulum. This second route may supplement this pathway. All membrane-localized enzymes are coloured dark green in the image. First, dihydroxyacetone phosphate (or glycerone phosphate) from glycolysis is used by the cytosolic enzyme glycerol-3-phosphate dehydrogenase [NAD(+)] to synthesize sn-glycerol 3-phosphate. Second, the mitochondrial outer membrane enzyme glycerol-3-phosphate acyltransferase esterifies an acyl-group to the sn-1 position of sn-glycerol 3-phosphate to form 1-acyl-sn-glycerol 3-phosphate (lysophosphatidic acid or LPA). Third, the enzyme 1-acyl-sn-glycerol-3-phosphate acyltransferase converts LPA into phosphatidic acid (PA or 1,2-diacyl-sn-glycerol 3-phosphate) by esterifying an acyl-group to the sn-2 position of the glycerol backbone. PA is then transferred to the inner mitochondrial membrane to continue cardiolipin synthesis. Fourth, magnesium-dependent phosphatidate cytidylyltransferase catalyzes the conversion of PA into CDP-diacylglycerol. Fifth, CDP-diacylglycerol--glycerol-3-phosphate 3-phosphatidyltransferase synthesizes phosphatidylglycerophosphate (PGP). Sixth, phosphatidylglycerophosphatase and protein-tyrosine phosphatase dephosphorylates PGP to form phosphatidylglycerol (PG). Last, cardiolipin synthase catalyzes the synthesis of cardiolipin by transferring a phosphatidyl group from a second CDP-diacylglycerol to PG. It requires a divalent metal cation cofactor.

References
PMID 16678169, PMID 21173190, PMID 22409430, PMID 18238778, PMID 24549054, PMID 7772607, PMID 14702039, PMID 17974005